A KEGG organism pathway
Organism: Mesorhizobium sp. Pch-S (Prokaryotes > Bacteria > Alphaproteobacteria > Mesorhizobium)
Derived from the reference map by orthology, which does not show that the pathway is active here.

Reaction sequence 1
(1) L-Aspartate => Iminoaspartate. L-Aspartate + Oxygen <=> Iminoaspartate + Hydrogen peroxide (R00481, EC 1.4.3.16). Catalysed by L-aspartate oxidase: C1M53_11710. Alternatively: L-Aspartate + NAD+ <=> Iminoaspartate + NADH + H+ (R07410, EC 1.4.1.21). Catalysed by aspartate dehydrogenase: C1M53_19045. Alternatively: L-Aspartate + NADP+ <=> Iminoaspartate + NADPH + H+ (R07407, EC 1.4.1.21). Catalysed by aspartate dehydrogenase: C1M53_19045.
(2) Iminoaspartate => Quinolinate. Quinolinate + 2 H2O + Orthophosphate <=> Iminoaspartate + Glycerone phosphate (R04292, EC 2.5.1.72). Catalysed by quinolinate synthase: C1M53_11705.
(3) Quinolinate => Nicotinate D-ribonucleotide. Nicotinate D-ribonucleotide + Diphosphate + CO2 <=> Quinolinate + 5-Phospho-alpha-D-ribose 1-diphosphate (R03348, EC 2.4.2.19). Catalysed by nicotinate-nucleotide pyrophosphorylase (carboxylating): C1M53_11715.
(4) Nicotinate D-ribonucleotide <=> Deamino-NAD+. ATP + Nicotinate D-ribonucleotide <=> Diphosphate + Deamino-NAD+ (R03005, EC 2.7.7.18). Catalysed by nicotinate-nucleotide adenylyltransferase: C1M53_13115.
(5) Deamino-NAD+ => NAD+. ATP + Deamino-NAD+ + Ammonia <=> AMP + Diphosphate + NAD+ (R00189, EC 6.3.1.5). Catalysed by NAD+ synthase: nadE (C1M53_16455), C1M53_28505.

Further reactions
2,5-Dihydroxypyridine => N-Formylmaleamic acid. 2,5-Dihydroxypyridine + Oxygen <=> N-Formylmaleamic acid (R09125, EC 1.13.11.9). Catalysed by 2,5-dihydroxypyridine 5,6-dioxygenase: C1M53_21410.
Maleic acid <=> Fumarate (R01087, EC 5.2.1.1). Catalysed by maleate isomerase: eutA (C1M53_04410).
Succinate semialdehyde => Succinate. Succinate semialdehyde + NAD+ + H2O <=> Succinate + NADH + H+ (R00713, EC 1.2.1.16). Catalysed by succinate-semialdehyde dehydrogenase / glutarate-semialdehyde dehydrogenase: C1M53_19095, C1M53_24655.
Succinate semialdehyde => Succinate. Succinate semialdehyde + NADP+ + H2O <=> Succinate + NADPH + H+ (R00714, EC 1.2.1.16, 1.2.1.79). Catalysed by succinate-semialdehyde dehydrogenase / glutarate-semialdehyde dehydrogenase: C1M53_19095, C1M53_24655.
6-Hydroxynicotinate => 6-Oxo-1,4,5,6-tetrahydronicotinate. 6-Hydroxynicotinate + Reduced ferredoxin <=> 6-Oxo-1,4,5,6-tetrahydronicotinate + Oxidized ferredoxin (R03164, EC 1.3.7.1). Catalysed by 6-hydroxynicotinate reductase: C1M53_10265.
Nicotinate D-ribonucleotide <=> Nicotinate. Nicotinate D-ribonucleotide + Diphosphate + ADP + Orthophosphate <=> Nicotinate + 5-Phospho-alpha-D-ribose 1-diphosphate + ATP + H2O + H+ (R01724, EC 6.3.4.21). Catalysed by nicotinate phosphoribosyltransferase: pncB (C1M53_09670).
Nicotinate D-ribonucleotide => Nicotinate D-ribonucleoside. Nicotinate D-ribonucleotide + H2O <=> Nicotinate D-ribonucleoside + Orthophosphate (R03346, EC 3.1.3.5). Catalysed by 5'/3'-nucleotidase: C1M53_29350; 5'-nucleotidase / UDP-sugar diphosphatase: C1M53_17985.
Nicotinate D-ribonucleoside <=> Nicotinate. Nicotinate D-ribonucleoside + Orthophosphate <=> Nicotinate + alpha-D-Ribose 1-phosphate + H+ (R02295, EC 2.4.2.1). Catalysed by purine-nucleoside phosphorylase: C1M53_17555.
Deamino-NAD+ => Nicotinate D-ribonucleotide. Deamino-NAD+ + H2O <=> AMP + Nicotinate D-ribonucleotide (R03004, EC 3.6.1.22, 3.6.1.9). Catalysed by NAD+ diphosphatase: C1M53_11170; nucleoside triphosphate diphosphatase: C1M53_27285.
Nicotinamide => Nicotinate. Nicotinamide + H2O <=> Nicotinate + Ammonia (R01268, EC 3.5.1.19). Catalysed by nicotinamidase/pyrazinamidase: C1M53_10280.
NAD+ => Nicotinamide D-ribonucleotide. NAD+ + H2O <=> AMP + Nicotinamide D-ribonucleotide (R00103, EC 3.6.1.22, 3.6.1.9). Catalysed by NAD+ diphosphatase: C1M53_11170; nucleoside triphosphate diphosphatase: C1M53_27285.
Nicotinamide D-ribonucleotide <=> NAD+. ATP + Nicotinamide D-ribonucleotide <=> Diphosphate + NAD+ (R00137, EC 2.7.7.18). Catalysed by nicotinate-nucleotide adenylyltransferase: C1M53_13115.
NAD+ => NADP+. ATP + NAD+ <=> ADP + NADP+ (R00104, EC 2.7.1.23). Catalysed by NAD+ kinase: C1M53_30125.
NAD+ => Nicotinamide. NAD+ + Histone N6-acetyl-L-lysine + H2O <=> Nicotinamide + Histone-L-lysine + O-Acetyl-ADP-ribose + H+ (R10633, EC 2.3.1.286). Catalysed by NAD-dependent protein deacetylase/lipoamidase: C1M53_01490.
NAD+ => Nicotinamide. NAD+ + Protein N6-acetyl-L-lysine + H2O <=> Nicotinamide + Protein lysine + O-Acetyl-ADP-ribose + H+ (R10634, EC 2.3.1.286). Catalysed by NAD-dependent protein deacetylase/lipoamidase: C1M53_01490.
NAD+ <=> NADP+. NADPH + NAD+ + H+ <=> NADP+ + NADH + H+ (R13176, EC 7.1.1.1). Catalysed by proton-translocating NAD(P)+ transhydrogenase subunit alpha: C1M53_18955, C1M53_18960; proton-translocating NAD(P)+ transhydrogenase subunit beta: C1M53_18970.
Nicotinamide D-ribonucleotide => Nicotinate D-ribonucleotide. Nicotinamide D-ribonucleotide + H2O <=> Nicotinate D-ribonucleotide + Ammonia (R02322, EC 3.5.1.42). Catalysed by nicotinamide-nucleotide amidase: C1M53_27230.
Nicotinamide D-ribonucleotide => Nicotinamide-beta-riboside. Nicotinamide D-ribonucleotide + H2O <=> Nicotinamide-beta-riboside + Orthophosphate (R02323, EC 3.1.3.5). Catalysed by 5'/3'-nucleotidase: C1M53_29350; 5'-nucleotidase / UDP-sugar diphosphatase: C1M53_17985.
Nicotinamide-beta-riboside <=> Nicotinamide. Nicotinamide-beta-riboside + Orthophosphate <=> Nicotinamide + alpha-D-Ribose 1-phosphate (R02294, EC 2.4.2.1). Catalysed by purine-nucleoside phosphorylase: C1M53_17555.

Compounds on the reference map, across all species
NAD+; NADP+; Pyruvate; Succinate; L-Aspartate; Glycerone phosphate; Fumarate; Nicotinamide; Propanoate; Succinate semialdehyde; Nicotinate; 4-Aminobutanoate; Nicotinamide D-ribonucleotide; Nicotine; Deamino-NAD+; 2,3-Dimethylmaleate; 6-Hydroxynicotinate; (S)-6-Hydroxynicotine; 2,5-Dihydroxypyridine; Nicotinate D-ribonucleotide; 6-Hydroxypseudooxynicotine; Maleic acid; Maleamate; Methylitaconate; 1-Methylnicotinamide; 2-Methyleneglutarate; (R)-6-Hydroxynicotine; 2,6-Dihydroxypyridine; Nicotinamide-beta-riboside; 2,3,6-Trihydroxypyridine; (2R,3S)-2,3-Dimethylmalate; Quinolinate; 6-Oxo-1,4,5,6-tetrahydronicotinate; Nicotinurate; Iminoaspartate; Nicotinate D-ribonucleoside; N1-Methyl-2-pyridone-5-carboxamide; N1-Methyl-4-pyridone-5-carboxamide; 1-Methylpyrrolinium; 2,6-Dihydroxynicotinate; 2,6-Dihydroxypseudooxynicotine; 4-Methylaminobutyrate; 2,6-Dihydroxy-N-methylmyosmine; Blue pigment; 2-Formylglutarate; (R)-Nicotine; (S)-2-(Hydroxymethyl)glutarate; N-Formylmaleamic acid; 4-Oxo-1-(3-pyridyl)-1-butanone; 3-Succinoylpyridine; 6-Hydroxy-3-succinoylpyridine; Pseudooxynicotine; 3,3'-Bipyridine-2,2',5,5',6,6'-hexol; 5-(N-Methyl-4,5-dihydro-1H-pyrrol-2-yl)pyridin-2-ol; N-Methylmyosmine

This pathway is Nicotinate and nicotinamide metabolism - Mesorhizobium sp. Pch-S.
KEGG pathway mesp00760
Class: Metabolism > Metabolism of cofactors and vitamins

Modules complete in this genome
NAD biosynthesis, aspartate => quinolinate => NAD (M00115)

Related pathways
Citrate cycle (TCA cycle); Alanine, aspartate and glutamate metabolism; Tryptophan metabolism; Pyruvate metabolism; C5-Branched dibasic acid metabolism
